Glutamine, Glutamate, Aspartate and Asparagine Biosynthesis in Acinetobacter baylyi ADP1
Subsystem of Acinetobacter sp. ADP1 SEED model (ModelSEED/ProjectNotebooks), a genome-scale metabolic model of Acinetobacter baylyi ADP1. It holds 9 reactions and 16 genes.

1. L-Asparagine amidohydrolase, EC 3.5.1.1
   H2O + L-Asparagine => NH3 + L-Aspartate  (cytosol)
   Genes: peg.1189 or peg.1981

2. L-Aspartate ammonia-lyase, EC 3.5.1.38
   L-Aspartate <=> NH3 + Fumarate  (cytosol)
   Genes: peg.1706

3. L-Aspartate:2-oxoglutarate aminotransferase, EC 2.6.1.1
   2-Oxoglutarate + L-Aspartate <=> L-Glutamate + Oxaloacetate  (cytosol)
   Genes: peg.1810 or peg.1980 or peg.2352 or peg.3210

4. L-Glutamate:ammonia ligase (ADP-forming), EC 6.3.1.2
   ATP + NH3 + L-Glutamate => ADP + Phosphate + L-Glutamine + H+  (cytosol)
   Genes: peg.2060 or peg.2310

5. L-Glutamine amidohydrolase, EC 3.5.1.2
   H2O + L-Glutamine => NH3 + L-Glutamate  (cytosol)
   Genes: peg.1137

6. L-Glutamate racemase, EC 5.1.1.3
   L-Glutamate <=> D-Glutamate  (cytosol)
   Genes: peg.2952

7. L-Glutamate:NAD+ oxidoreductase (deaminating), EC 1.4.1.2
   H2O + NAD + L-Glutamate <=> NADH + NH3 + 2-Oxoglutarate + H+  (cytosol)
   Genes: peg.2449

8. L-Glutamate:ferredoxin oxidoreductase (transaminating), EC 1.4.7.1
   2 L-Glutamate + 2 Oxidizedferredoxin <=> 2-Oxoglutarate + L-Glutamine + 2 H+ + 2 Reducedferredoxin  (cytosol)
   Genes: peg.1845

9. L-Glutamate:NADP+ oxidoreductase (transaminating), EC 1.4.1.13
   NADP + 2 L-Glutamate <=> NADPH + 2-Oxoglutarate + L-Glutamine + H+  (cytosol)
   Genes: peg.2123 or (peg.3032 and peg.3033)

Genes: peg.1137, peg.2060, peg.2310, peg.2952, peg.2449, peg.1706, peg.1810, peg.1980, peg.2352, peg.3210, peg.1845, peg.1189, peg.1981, peg.2123, peg.3032, peg.3033